One subsystem of YL27 (AGStecher/OMM12-Resource), a genome-scale metabolic model of an organism or community that the file does not name: 48 reactions and 6 genes.

1. Dodecanoyl-[acyl-carrier protein]:malonyl-CoA C-acyltransferase(decarboxylating, oxoacyl- and enoyl-reducing), EC 2.3.1.86
   H+ + NADH + (2E)-Dodecenoyl-[acp] → NAD + Dodecanoyl-ACP  (cytosol)
   Genes: QQR07952_1 or QQR08847_1

2. dodecanoyl-[acyl-carrier-protein]:malonyl-[acyl-carrier-protein] C-acyltransferase (decarboxylating), EC 2.3.1.86
   H+ + Dodecanoyl-ACP + Malonyl-acyl-carrierprotein- → CO2 + 3-oxotetradecanoyl-acp + ACP  (cytosol)
   Genes: QQR07952_1 or QQR08580_1 or QQR08847_1 or QQR08915_1 or QQR09301_1

3. (3R)-3-Hydroxybutanoyl-[acyl-carrier-protein] hydro-lyase, EC 4.2.1.59, 4.2.1.58, 4.2.1.60, 4.2.1.61
   (R)-3-Hydroxybutanoyl-[acyl-carrier protein] → H2O + But-2-enoyl-[acyl-carrier protein]  (cytosol)
   Genes: QQR08901_1

4. Butyryl-[acyl-carrier protein]:malonyl-CoA C-acyltransferase(decarboxylating, oxoacyl- and enoyl-reducing), EC 2.3.1.86
   H+ + NADH + But-2-enoyl-[acyl-carrier protein] → NAD + Butyryl-ACP  (cytosol)
   Genes: QQR07952_1 or QQR08847_1

5. butyryl-[acyl-carrier protein]:malonyl-[acyl-carrier-protein] C-acyltransferase (decarboxylating), EC 2.3.1.86
   H+ + Butyryl-ACP + Malonyl-acyl-carrierprotein- → CO2 + 3-Oxohexanoyl-[acp] + ACP  (cytosol)
   Genes: QQR07952_1 or QQR08580_1 or QQR08847_1 or QQR08915_1 or QQR09301_1

6. 3-hydroxyacyl-[acyl-carrier-protein] dehydratase (n-C4:0), EC 4.2.1.59, 4.2.1.58, 4.2.1.60, 4.2.1.61
   (R)-3-Hydroxyacyl-[acyl-carrier protein] ⇌ H2O + But-2-enoyl-[acyl-carrier protein]  (cytosol)
   Genes: QQR08901_1

7. (3R)-3-Hydroxybutanoyl-[acyl-carrier-protein] hydro-lyase, EC 4.2.1.59, 4.2.1.58, 4.2.1.60, 4.2.1.61
   D-3-Hydroxyhexanoyl-[acp] ⇌ H2O + (2E)-Hexenoyl-[acp]  (cytosol)
   Genes: QQR07952_1 or QQR08847_1 or QQR08901_1

8. Hexanoyl-[acyl-carrier protein]:malonyl-CoA C-acyltransferase(decarboxylating, oxoacyl- and enoyl-reducing), EC 2.3.1.86
   H+ + NADH + (2E)-Hexenoyl-[acp] → NAD + Hexanoyl-ACP  (cytosol)
   Genes: QQR07952_1 or QQR08847_1

9. hexanoyl-[acyl-carrier protein]:malonyl-[acyl-carrier-protein] C-acyltransferase (decarboxylating), EC 2.3.1.86
   H+ + Hexanoyl-ACP + Malonyl-acyl-carrierprotein- → CO2 + 3-oxooctanoyl-acp + ACP  (cytosol)
   Genes: QQR07952_1 or QQR08580_1 or QQR08847_1 or QQR08915_1 or QQR09301_1

10. Hexanoyl-[acyl-carrier protein]:oxoacyl- and enoyl-reducing and thioester-hydrolysing), EC 2.3.1.86, 2.3.1.85
   H+ + NADPH + (2E)-Hexenoyl-[acp] → NADP + Hexanoyl-ACP  (cytosol)
   Genes: QQR08847_1

11. (3R)-3-Hydroxypalmitoyl-[acyl-carrier-protein] hydro-lyase, EC 4.2.1.59, 4.2.1.58, 4.2.1.60, 4.2.1.61
   R-3-hydroxypalmitoyl-acyl-carrierprotein- ⇌ H2O + (2E)-Hexadecenoyl-[acp]  (cytosol)
   Genes: QQR07952_1 or QQR08847_1 or QQR08901_1

12. Hexadecanoyl-[acyl-carrier protein]:malonyl-CoA C-acyltransferase(decarboxylating, oxoacyl- and enoyl-reducing), EC 2.3.1.86
   H+ + NADH + (2E)-Hexadecenoyl-[acp] → NAD + hexadecanoyl-acp  (cytosol)
   Genes: QQR07952_1 or QQR08847_1

13. trans hexadecenoyl-[acp] reductase, EC 1.3.1.9
   H+ + NADH + (2E)-Hexadecenoyl-[acp] → NAD + Palmitoyl-ACP  (cytosol)

14. 3-oxoacyl-[acyl-carrier-protein] synthase (n-C18:0), EC 2.3.1.179, 2.3.1.41
   H+ + Malonyl-acyl-carrierprotein- + Palmitoyl-ACP → CO2 + ACP + 3-Oxooctadecanoyl-[acyl-carrier protein]  (cytosol)
   Genes: QQR08580_1 or QQR09301_1

15. (3R)-3-Hydroxybutanoyl-[acyl-carrier-protein] hydro-lyase, EC 4.2.1.59, 4.2.1.58, 4.2.1.60, 4.2.1.61
   (R)-3-Hydroxydecanoyl-[acyl-carrier protein] ⇌ H2O + (2E)-Decenoyl-[acp]  (cytosol)
   Genes: QQR07952_1 or QQR08847_1 or QQR08901_1

16. Decanoyl-[acyl-carrier protein]:malonyl-CoA C-acyltransferase(decarboxylating, oxoacyl- and enoyl-reducing), EC 2.3.1.86
   H+ + NADH + (2E)-Decenoyl-[acp] → NAD + Decanoyl-ACP  (cytosol)
   Genes: QQR07952_1 or QQR08847_1

17. Decanoyl-[acyl-carrier protein]:malonyl-[acyl-carrier-protein] C-acyltransferase (decarboxylating), EC 2.3.1.86
   H+ + Decanoyl-ACP + Malonyl-acyl-carrierprotein- → CO2 + 3-oxododecanoyl-acp + ACP  (cytosol)
   Genes: QQR07952_1 or QQR08580_1 or QQR08847_1 or QQR08915_1 or QQR09301_1

18. (3R)-3-Hydroxybutanoyl-[acyl-carrier-protein] hydro-lyase, EC 4.2.1.59, 4.2.1.58, 4.2.1.60, 4.2.1.61
   (R)-3-Hydroxyoctanoyl-[acyl-carrier protein] → H2O + (2E)-Octenoyl-[acp]  (cytosol)
   Genes: QQR07952_1 or QQR08847_1 or QQR08901_1

19. Octanoyl-[acyl-carrier protein]:malonyl-CoA C-acyltransferase(decarboxylating, oxoacyl- and enoyl-reducing), EC 2.3.1.86
   H+ + NADH + (2E)-Octenoyl-[acp] → NAD + Octanoyl-ACP  (cytosol)
   Genes: QQR07952_1 or QQR08847_1

20. Octanoyl-[acyl-carrier protein]:malonyl-[acyl-carrier-protein] C-acyltransferase (decarboxylating), EC 2.3.1.86
   H+ + Octanoyl-ACP + Malonyl-acyl-carrierprotein- → CO2 + 3-oxodecanoyl-acp + ACP  (cytosol)
   Genes: QQR07952_1 or QQR08580_1 or QQR08847_1 or QQR08915_1 or QQR09301_1

21. Octanoyl-[acyl-carrier protein]:malonyl-CoA C-acyltransferase(decarboxylating, oxoacyl- and enoyl-reducing and thioester-hydrolysing), EC 2.3.1.86, 2.3.1.85
   H+ + NADPH + (2E)-Octenoyl-[acp] → NADP + Octanoyl-ACP  (cytosol)
   Genes: QQR08847_1

22. (3R)-3-Hydroxypalmitoyl-[acyl-carrier-protein] hydro-lyase, EC 4.2.1.59, 4.2.1.58, 4.2.1.60, 4.2.1.61
   HMA ⇌ H2O + (2E)-Tetradecenoyl-[acp]  (cytosol)
   Genes: QQR07952_1 or QQR08847_1 or QQR08901_1

23. Tetradecanoyl-[acyl-carrier protein]:malonyl-CoA C-acyltransferase(decarboxylating, oxoacyl- and enoyl-reducing), EC 2.3.1.86
   H+ + NADH + (2E)-Tetradecenoyl-[acp] → NAD + Myristoyl-ACP  (cytosol)
   Genes: QQR07952_1 or QQR08847_1

24. Tetradecanoyl-[acyl-carrier protein]:malonyl-[acyl-carrier-protein] C-acyltransferase (decarboxylating), EC 2.3.1.86
   H+ + Myristoyl-ACP + Malonyl-acyl-carrierprotein- → CO2 + 3-oxohexadecanoyl-acp + ACP  (cytosol)
   Genes: QQR07952_1 or QQR08580_1 or QQR08847_1 or QQR08915_1 or QQR09301_1

25. Dodecanoyl-[acyl-carrier protein]: malonyl-CoA C-acyltransferase(decarboxylating, oxoacyl- and enoyl-reducing and thioester-hydrolysing), EC 2.3.1.86, 2.3.1.85
   H+ + NADPH + (2E)-Dodecenoyl-[acp] → NADP + Dodecanoyl-ACP  (cytosol)
   Genes: QQR08847_1

26. acyl-[acyl-carrier-protein]:NAD+ oxidoreductase, EC 1.3.1.9
   H+ + NADH + trans-2,3-Dehydroacyl-[acyl-carrier protein] → NAD + Acyl-[acyl-carrier protein]  (cytosol)

27. (3R)-3-Hydroxypalmitoyl-[acyl-carrier protein] hydro-lyase, EC 4.2.1.59, 4.2.1.58, 4.2.1.60, 4.2.1.61
   R-3-hydroxypalmitoyl-acyl-carrierprotein- ⇌ H2O + 2-Hexadecenoyl-[acyl-carrier protein]  (cytosol)
   Genes: QQR08901_1

28. rxn07579, EC 1.3.1.9
   H+ + NADH + (2E)-Octadecenoyl-[acp] → NAD + Stearoyl-[acyl-carrier protein]  (cytosol)

29. 3-hydroxyacyl-[acyl-carrier-protein] dehydratase (n-C12:1), EC 4.2.1.59, 4.2.1.58, 4.2.1.60, 4.2.1.61
   (R)-3-hydroxy-cis-dodec-5-enoyl-[acyl-carrier protein] → H2O + trans-3-cis-5-dodecenoyl-[acyl-carrier protein]  (cytosol)
   Genes: QQR08901_1

30. enoyl-[acyl-carrier-protein] reductase (NADH) (n-C12:1), EC 1.3.1.9
   H+ + NADH + trans-3-cis-5-dodecenoyl-[acyl-carrier protein] ⇌ NAD + cis-dodec-5-enoyl-[acyl-carrier protein]  (cytosol)

31. 3-oxoacyl-[acyl-carrier-protein] synthase (n-C14:1), EC 2.3.1.179, 2.3.1.41
   H+ + Malonyl-acyl-carrierprotein- + cis-dodec-5-enoyl-[acyl-carrier protein] → CO2 + ACP + 3-oxo-cis-myristol-7-eoyl-[acyl-carrier protein]  (cytosol)
   Genes: QQR08580_1 or QQR09301_1

32. 3-hydroxyacyl-[acyl-carrier-protein] dehydratase (n-C14:1), EC 4.2.1.59, 4.2.1.58, 4.2.1.60, 4.2.1.61
   (R)-3-hydroxy-cis-myristol-7-eoyl-[acyl-carrier protein] → H2O + trans-3-cis-7-myristoleoyl-[acyl-carrier protein]  (cytosol)
   Genes: QQR08901_1

33. enoyl-[acyl-carrier-protein] reductase (NADH) (n-C14:1), EC 1.3.1.9
   H+ + NADH + trans-3-cis-7-myristoleoyl-[acyl-carrier protein] ⇌ NAD + Tetradecenoyl-ACP  (cytosol)

34. 3-oxoacyl-[acyl-carrier-protein] synthase (n-C16:1), EC 2.3.1.179, 2.3.1.41
   H+ + Malonyl-acyl-carrierprotein- + Tetradecenoyl-ACP → CO2 + ACP + 3-oxo-cis-palm-9-eoyl-[acyl-carrier protein]  (cytosol)
   Genes: QQR08580_1 or QQR09301_1

35. 3-hydroxyacyl-[acyl-carrier-protein] dehydratase (n-C16:1), EC 4.2.1.59, 4.2.1.58, 4.2.1.60, 4.2.1.61
   (R)-3-hydroxy-cis-palm-9-eoyl-[acyl-carrier protein] → H2O + trans-3-cis-9-palmitoleoyl-[acyl-carrier protein]  (cytosol)
   Genes: QQR08901_1

36. enoyl-[acyl-carrier-protein] reductase (NADH) (n-C16:1), EC 1.3.1.9
   H+ + NADH + trans-3-cis-9-palmitoleoyl-[acyl-carrier protein] ⇌ NAD + Hexadecenoyl-ACP  (cytosol)

37. 3-oxoacyl-[acyl-carrier-protein] synthase (n-C18:1), EC 2.3.1.179, 2.3.1.41
   H+ + Malonyl-acyl-carrierprotein- + Hexadecenoyl-ACP → CO2 + ACP + 3-oxo-cis-vacc-11-enoyl-[acyl-carrier protein]  (cytosol)
   Genes: QQR08580_1 or QQR09301_1

38. 3-hydroxyacyl-[acyl-carrier-protein] dehydratase (n-C18:0), EC 4.2.1.59, 4.2.1.58, 4.2.1.60, 4.2.1.61
   R-3-Hydroxyoctadecanoyl-acyl-carrierprotein- → H2O + trans-octadec-2-enoyl-[acyl-carrier protein]  (cytosol)
   Genes: QQR08901_1

39. 3-hydroxyacyl-[acyl-carrier-protein] dehydratase (n-C18:1), EC 4.2.1.59, 4.2.1.58, 4.2.1.60, 4.2.1.61
   (R)-3-hydroxy-cis-vacc-11-enoyl-[acyl-carrier protein] → H2O + trans-3-cis-11-vacceoyl-[acyl-carrier protein]  (cytosol)
   Genes: QQR08901_1

40. enoyl-[acyl-carrier-protein] reductase (NADH) (n-C18:1), EC 1.3.1.9
   H+ + NADH + trans-3-cis-11-vacceoyl-[acyl-carrier protein] ⇌ NAD + Octadecenoyl-ACP  (cytosol)

41. 3-oxoacyl-[acyl-carrier-protein] synthase (n-C12:1), EC 2.3.1.179, 2.3.1.41
   H+ + Malonyl-acyl-carrierprotein- + cis-dec-3-enoyl-[acyl-carrier protein] → CO2 + ACP + 3-oxo-cis-dodec-5-enoyl-[acyl-carrier protein]  (cytosol)
   Genes: QQR08580_1 or QQR09301_1

42. b-ketoacyl synthetase (Iso-C14:0), EC 2.3.1.179, 2.3.1.41
   12 H+ + 8 NADPH + 4 Malonyl-acyl-carrierprotein- + Iso-C6:0 ACP → 4 CO2 + 4 H2O + 8 NADP + 4 ACP + Iso-C14:0 ACP  (cytosol)
   Genes: QQR08580_1 or QQR09301_1

43. b-ketoacyl synthetase (Iso-C15:0), EC 2.3.1.179, 2.3.1.41
   12 H+ + 8 NADPH + 4 Malonyl-acyl-carrierprotein- + Iso-C7:0 ACP → 4 CO2 + 4 H2O + 8 NADP + 4 ACP + iso-C15:0 ACP  (cytosol)
   Genes: QQR08580_1 or QQR09301_1

44. b-ketoacyl synthetase (C15:0), EC 2.3.1.179, 2.3.1.41
   15 H+ + 10 NADPH + 5 Malonyl-acyl-carrierprotein- + Fatty Acid (n-C5:0 ACP) → 5 CO2 + 5 H2O + 10 NADP + 5 ACP + pentadecanoyl-ACP (n-C15:0ACP)  (cytosol)
   Genes: QQR08580_1 or QQR09301_1

45. b-ketoacyl synthetase (Iso-C16:0), EC 2.3.1.179, 2.3.1.41
   15 H+ + 10 NADPH + 5 Malonyl-acyl-carrierprotein- + Iso-C6:0 ACP → 5 CO2 + 5 H2O + 10 NADP + 5 ACP + Iso-C16:0 ACP  (cytosol)
   Genes: QQR08580_1 or QQR09301_1

46. b-ketoacyl synthetase (C17:0), EC 2.3.1.179, 2.3.1.41
   18 H+ + 12 NADPH + 6 Malonyl-acyl-carrierprotein- + Fatty Acid (n-C5:0 ACP) → 6 CO2 + 6 H2O + 12 NADP + 6 ACP + heptadecanoyl-ACP (n-C17:0ACP)  (cytosol)
   Genes: QQR08580_1 or QQR09301_1

47. MALONYL-ACPDECARBOX-RXN, EC 2.3.1.179, 2.3.1.41
   H+ + Malonyl-acyl-carrierprotein- → CO2 + Acetyl-ACP  (cytosol)
   Genes: QQR08580_1 or QQR09301_1

48. Acyl-[acyl-carrier-protein]:malonyl-[acyl-carrier-protein] C-acyltransferase (decarboxylating), EC 2.3.1.86
   H+ + Malonyl-acyl-carrierprotein- + Acetyl-ACP → CO2 + Acetoacetyl-ACP + ACP  (cytosol)
   Genes: QQR07952_1 or QQR08580_1 or QQR08847_1 or QQR08915_1 or QQR09301_1

Genes: QQR07952_1, QQR08847_1, QQR08901_1, QQR08580_1, QQR08915_1, QQR09301_1

Subsystem: fatty acid elongation -- saturated